One subsystem of 2702.153 (emmamglass/Gardnerella_Pangenome), a genome-scale metabolic model of Gardnerella vaginalis: 5 reactions and 6 genes.
The model file names no subsystems; reactions are grouped by the subsystem or pathway that their identifiers have in BiGG, VMH, KEGG or MetaCyc, so a group may be only a fragment of its pathway.
The model names genes by KEGG entries, such as mmai:sS8_5297. These are probably homologs, not this organism's own genes.

reaction | equation | compartment | EC | gene rule | PMID
Phenylpyruvate keto-enol-isomerase | Phenylpyruvate <-> enol-Phenylpyruvate | cytosol | 5.3.2.1 | mmai:sS8_5297 | -
2-phenylacetamide amidohydrolase | 2-Phenylacetamide + H2O + H+ <-> NH3 + PACT | cytosol | 3.5.1.4 | lagg:B0E33_10030 | -
Phenylacetate-Coa Ligase | PACT + ATP + CoA -> Phenylacetyl-CoA + PPi + AMP + 2 H+ | cytosol | 6.2.1.30 | dba:Dbac_1405 or dwd:DSCW_47150 | -
Phenylalanine Transaminase | L-Glutamate + Phenylpyruvate <-> 2-Oxoglutarate + L-Phenylalanine | cytosol | 2.6.1.1, 2.6.1.5, 2.6.1.57 | gva:HMPREF0424_1220 | -
Acetaldehyde Dehydrogenase (Acetylating) | NAD + CoA + Acetaldehyde <-> NADH + Acetyl-CoA + H+ | cytosol | 1.2.1.10 | gvh:HMPREF9231_0240 | -

Genes: dba:Dbac_1405, dwd:DSCW_47150, mmai:sS8_5297, lagg:B0E33_10030, gva:HMPREF0424_1220, gvh:HMPREF9231_0240

Subsystem: Phenylalanine metabolism